One subsystem of Mycoplasmoidaceae_MAG_01_testmultiplegenomes (TheMEMOLab/SalmonMicrobialGenomeAtlas_SMGA), a genome-scale metabolic model of an organism or community that the file does not name: 5 reactions.

1. Dimethylallyltranstransferase, EC 2.5.1.1
   Dimethylallyl diphosphate + Isopentenyl diphosphate → Geranyl diphosphate + Diphosphate  (cytosol)

2. Geranyltranstransferase, EC 2.5.1.10
   Geranyl diphosphate + Isopentenyl diphosphate → Farnesyl diphosphate + Diphosphate  (cytosol)

3. (S)-2,3-epoxysqualene synthase
   lanosterol → (S)-2,3-epoxysqualene  (cytosol)

4. Squalene epoxidase, endoplasmic reticular (nad[c]), reversed
   (S)-2,3-epoxysqualene + Water + Nicotinamide adenine dinucleotide → proton + Nicotinamide adenine dinucleotide - reduced + O2 + squalene  (cytosol)

5. Farnesyl diphosphate synthase
   Nicotinamide adenine dinucleotide phosphate + 2 Diphosphate + squalene → 2 Farnesyl diphosphate + proton + Nicotinamide adenine dinucleotide phosphate - reduced  (cytosol)

Subsystem: Cholesterol metabolism